One subsystem of AA1 (Toepfer-Lab/C7-maize-syncom), a genome-scale metabolic model of an organism or community that the file does not name: 4 reactions and 2 genes.
The model file names no subsystems; reactions are grouped by the subsystem or pathway that their identifiers have in BiGG, VMH, KEGG or MetaCyc, so a group may be only a fragment of its pathway.

- H2O + Se-Adenosylselenohomocysteine => Adenosine + Selenohomocysteine in the cytosol. Se-Adenosylselenohomocysteine hydrolase (EC 3.3.1.1), encoded by WP_079220650.1.
- H2O + Se-Adenosylselenohomocysteine <=> Adenosine + Selenohomocysteine in the cytosol. Se-Adenosylselenohomocysteine hydrolase (EC 3.3.1.1), no gene assigned.
- O-Acetyl-L-serine + Selenide => Acetate + Selenocysteine in the cytosol. O3-Acetyl-L-serine acetate-lyase (adding hydrogen sulfide), cytosol (EC 2.5.1.47), no gene assigned.
- NADPH + Selenocysteine => L-Alanine + NADP+ + Selenide in the cytosol. Selenocysteine lyase (nadph), encoded by WP_079220952.1.

Subsystem: Selenoamino acid metabolism